Fatty acid biosynthesis in Sphingomonas melonis FR1
Subsystem of Sphingomonas_melonis_Fr1_SEED_model (roschlec/phdproject), a genome-scale metabolic model of Sphingomonas melonis FR1. It holds 28 reactions and 27 genes.
The model file names no subsystems; reactions are grouped by the subsystem or pathway that their identifiers have in BiGG, VMH, KEGG or MetaCyc, so a group may be only a fragment of its pathway.

reaction | equation | compartment | EC | gene rule | PMID
rxn05324_c0: Dodecanoyl acyl carrier protein malonyl CoA C acyltransferasedecarboxylating oxoacyl and enoyl reducing | NADH + 2 H+ + (2E)-Dodecenoyl-[acp] → NAD + Dodecanoyl-ACP | cytosol_0 | 1.3.1.9, 2.3.1.86 | fig|6666666.260993.peg.1652 | -
rxn05345_c0: dodecanoyl acyl carrier protein malonyl acyl carrier protein C acyltransferase decarboxylating | Dodecanoyl-ACP + Malonyl-acyl-carrierprotein- → CO2 + 3-oxotetradecanoyl-acp + ACP | cytosol_0 | 2.3.1.179, 2.3.1.180, 2.3.1.41 | fig|6666666.260993.peg.3181 and fig|6666666.260993.peg.3358 | -
rxn05342_c0: 3R 3 Hydroxytetradecanoyl acyl carrier protein NADP oxidoreductase | NADP + HMA ⇌ NADPH + 3-oxotetradecanoyl-acp | cytosol_0 | 1.1.1.100, 2.3.1.85, 2.3.1.86 | fig|6666666.260993.peg.3615 or fig|6666666.260993.peg.2214 or fig|6666666.260993.peg.2374 or fig|6666666.260993.peg.581 or fig|6666666.260993.peg.3183 or fig|6666666.260993.peg.1502 or fig|6666666.260993.peg.1478 or fig|6666666.260993.peg.1283 or fig|6666666.260993.peg.2924 or fig|6666666.260993.peg.1194 or fig|6666666.260993.peg.78 or fig|6666666.260993.peg.2496 or fig|6666666.260993.peg.79 or fig|6666666.260993.peg.800 | -
rxn05458_c0: Acyl carrier protein acetyltransferase | CoA + H+ + hexadecanoyl-acp ⇌ Palmitoyl-CoA + ACP | cytosol_0 | - | fig|6666666.260993.peg.3185 | -
rxn05465_c0: Malonyl CoA acyl carrier protein S malonyltransferase | H+ + Malonyl-CoA + ACP ⇌ CoA + Malonyl-acyl-carrierprotein- | cytosol_0 | 2.3.1.39, 2.3.1.85, 2.3.1.86 | fig|6666666.260993.peg.3185 | -
rxn05346_c0: butyryl acyl carrier protein malonyl acyl carrier protein C acyltransferase decarboxylating | Butyryl-ACP + Malonyl-acyl-carrierprotein- → CO2 + 3-Oxohexanoyl-[acp] + ACP | cytosol_0 | 2.3.1.179, 2.3.1.180, 2.3.1.41 | fig|6666666.260993.peg.3181 and fig|6666666.260993.peg.3358 | -
rxn05337_c0: (3R)-3-Hydroxyhexanoyl-[acyl-carrier-protein]:NADP+ oxidoreductase | NADP + D-3-Hydroxyhexanoyl-[acp] ⇌ NADPH + 3-Oxohexanoyl-[acp] | cytosol_0 | 1.1.1.100, 2.3.1.85, 2.3.1.86 | fig|6666666.260993.peg.1194 or fig|6666666.260993.peg.2924 or fig|6666666.260993.peg.1478 or fig|6666666.260993.peg.1283 or fig|6666666.260993.peg.78 or fig|6666666.260993.peg.79 or fig|6666666.260993.peg.2496 or fig|6666666.260993.peg.800 or fig|6666666.260993.peg.581 or fig|6666666.260993.peg.3615 or fig|6666666.260993.peg.2214 or fig|6666666.260993.peg.2374 or fig|6666666.260993.peg.1502 or fig|6666666.260993.peg.3183 | -
rxn08438_c0: fatty-acyl-ACP hydrolase | H2O + Octanoyl-ACP ⇌ H+ + octanoate + ACP | cytosol_0 | 3.1.2.-, 3.1.2.14 | fig|6666666.260993.peg.3302 or fig|6666666.260993.peg.804 | -
rxn05349_c0: acetyl-CoA:[acyl-carrier-protein] S-acetyltransferase | Acetyl-CoA + ACP ⇌ CoA + Acetyl-ACP | cytosol_0 | 2.3.1.179, 2.3.1.180, 2.3.1.38 | fig|6666666.260993.peg.3358 and fig|6666666.260993.peg.3181 | -
rxn05347_c0: Acyl acyl carrier protein malonyl acyl carrier protein C acyltransferase decarboxylating | Malonyl-acyl-carrierprotein- + Acetyl-ACP → CO2 + Acetoacetyl-ACP + ACP | cytosol_0 | 2.3.1.179, 2.3.1.180, 2.3.1.41 | fig|6666666.260993.peg.3181 and fig|6666666.260993.peg.3358 | -
rxn05339_c0: (3R)-3-Hydroxybutanoyl-[acyl-carrier protein]:NADP+ oxidoreductase | NADP + (R)-3-Hydroxybutanoyl-[acyl-carrier protein] ⇌ NADPH + Acetoacetyl-ACP | cytosol_0 | 1.1.1.100, 2.3.1.85, 2.3.1.86 | fig|6666666.260993.peg.79 or fig|6666666.260993.peg.2496 or fig|6666666.260993.peg.800 or fig|6666666.260993.peg.2924 or fig|6666666.260993.peg.1194 or fig|6666666.260993.peg.1283 or fig|6666666.260993.peg.1478 or fig|6666666.260993.peg.78 or fig|6666666.260993.peg.1502 or fig|6666666.260993.peg.3183 or fig|6666666.260993.peg.581 or fig|6666666.260993.peg.2374 or fig|6666666.260993.peg.2214 or fig|6666666.260993.peg.3615 | -
rxn08433_c0: fatty-acyl-ACP hydrolase | H2O + Decanoyl-ACP ⇌ H+ + Decanoate + ACP | cytosol_0 | 3.1.2.-, 3.1.2.14 | fig|6666666.260993.peg.3302 or fig|6666666.260993.peg.804 | -
rxn05350_c0: hexanoyl acyl carrier protein malonyl acyl carrier protein C acyltransferase decarboxylating | H+ + Hexanoyl-ACP + Malonyl-acyl-carrierprotein- → CO2 + 3-oxooctanoyl-acp + ACP | cytosol_0 | 2.3.1.179, 2.3.1.180, 2.3.1.41 | fig|6666666.260993.peg.3358 and fig|6666666.260993.peg.3181 | -
rxn05341_c0: (3R)-3-Hydroxyoctanoyl-[acyl-carrier-protein]:NADP+ oxidoreductase | NADP + (R)-3-Hydroxyoctanoyl-[acyl-carrier protein] ⇌ NADPH + H+ + 3-oxooctanoyl-acp | cytosol_0 | 1.1.1.100, 2.3.1.85, 2.3.1.86 | fig|6666666.260993.peg.2496 or fig|6666666.260993.peg.79 or fig|6666666.260993.peg.800 or fig|6666666.260993.peg.1283 or fig|6666666.260993.peg.1478 or fig|6666666.260993.peg.1194 or fig|6666666.260993.peg.2924 or fig|6666666.260993.peg.78 or fig|6666666.260993.peg.3183 or fig|6666666.260993.peg.1502 or fig|6666666.260993.peg.2214 or fig|6666666.260993.peg.3615 or fig|6666666.260993.peg.2374 or fig|6666666.260993.peg.581 | -
rxn05348_c0: Decanoyl acyl carrier protein malonyl acyl carrier protein C acyltransferase decarboxylating | Decanoyl-ACP + Malonyl-acyl-carrierprotein- → CO2 + 3-oxododecanoyl-acp + ACP | cytosol_0 | 2.3.1.179, 2.3.1.180, 2.3.1.41 | fig|6666666.260993.peg.3181 and fig|6666666.260993.peg.3358 | -
rxn05340_c0: (3R)-3-Hydroxydodecanoyl-[acyl-carrier-protein]:NADP+ oxidoreductase | NADP + D-3-Hydroxydodecanoyl-[acp] ⇌ NADPH + 3-oxododecanoyl-acp | cytosol_0 | 1.1.1.100, 2.3.1.85, 2.3.1.86 | fig|6666666.260993.peg.3615 or fig|6666666.260993.peg.2214 or fig|6666666.260993.peg.2374 or fig|6666666.260993.peg.581 or fig|6666666.260993.peg.3183 or fig|6666666.260993.peg.1502 or fig|6666666.260993.peg.78 or fig|6666666.260993.peg.1283 or fig|6666666.260993.peg.1478 or fig|6666666.260993.peg.1194 or fig|6666666.260993.peg.2924 or fig|6666666.260993.peg.800 or fig|6666666.260993.peg.2496 or fig|6666666.260993.peg.79 | -
rxn05344_c0: Tetradecanoyl acyl carrier protein malonyl acyl carrier protein C acyltransferase decarboxylating | Myristoyl-ACP + Malonyl-acyl-carrierprotein- → CO2 + 3-oxohexadecanoyl-acp + ACP | cytosol_0 | 2.3.1.179, 2.3.1.180, 2.3.1.41 | fig|6666666.260993.peg.3181 and fig|6666666.260993.peg.3358 | -
rxn05336_c0: (3R)-3-Hydroxypalmitoyl-[acyl-carrier-protein]:NADP+ oxidoreductase | NADP + R-3-hydroxypalmitoyl-acyl-carrierprotein- ⇌ NADPH + 3-oxohexadecanoyl-acp | cytosol_0 | 1.1.1.100, 2.3.1.85, 2.3.1.86 | fig|6666666.260993.peg.1502 or fig|6666666.260993.peg.3183 or fig|6666666.260993.peg.581 or fig|6666666.260993.peg.2214 or fig|6666666.260993.peg.2374 or fig|6666666.260993.peg.3615 or fig|6666666.260993.peg.2496 or fig|6666666.260993.peg.79 or fig|6666666.260993.peg.800 or fig|6666666.260993.peg.1194 or fig|6666666.260993.peg.2924 or fig|6666666.260993.peg.1478 or fig|6666666.260993.peg.1283 or fig|6666666.260993.peg.78 | -
rxn05343_c0: Octanoyl acyl carrier protein malonyl acyl carrier protein C acyltransferase decarboxylating | Octanoyl-ACP + Malonyl-acyl-carrierprotein- → CO2 + 3-oxodecanoyl-acp + ACP | cytosol_0 | 2.3.1.179, 2.3.1.180, 2.3.1.41 | fig|6666666.260993.peg.3358 and fig|6666666.260993.peg.3181 | -
rxn05338_c0: (3R)-3-Hydroxydecanoyl-[acyl-carrier-protein]:NADP+ oxidoreductase | NADP + (R)-3-Hydroxydecanoyl-[acyl-carrier protein] ⇌ NADPH + H+ + 3-oxodecanoyl-acp | cytosol_0 | 1.1.1.100, 2.3.1.85, 2.3.1.86 | fig|6666666.260993.peg.78 or fig|6666666.260993.peg.1194 or fig|6666666.260993.peg.2924 or fig|6666666.260993.peg.1283 or fig|6666666.260993.peg.1478 or fig|6666666.260993.peg.800 or fig|6666666.260993.peg.2496 or fig|6666666.260993.peg.79 or fig|6666666.260993.peg.581 or fig|6666666.260993.peg.2214 or fig|6666666.260993.peg.2374 or fig|6666666.260993.peg.3615 or fig|6666666.260993.peg.1502 or fig|6666666.260993.peg.3183 | -
rxn05327_c0: Decanoyl acyl carrier protein malonyl CoA C acyltransferasedecarboxylating oxoacyl and enoyl reducing | NADH + 2 H+ + (2E)-Decenoyl-[acp] → NAD + Decanoyl-ACP | cytosol_0 | 1.3.1.9, 2.3.1.86 | fig|6666666.260993.peg.1652 | -
rxn05322_c0: Butyryl acyl carrier protein malonyl CoA C acyltransferasedecarboxylating oxoacyl and enoyl reducing | NADH + 2 H+ + But-2-enoyl-[acyl-carrier protein] → NAD + Butyryl-ACP | cytosol_0 | 1.3.1.9, 2.3.1.86 | fig|6666666.260993.peg.1652 | -
rxn07579_c0: rxn07579 | NADH + H+ + (2E)-Octadecenoyl-[acp] ⇌ NAD + Stearoyl-[acyl-carrier protein] | cytosol_0 | 1.3.1.-, 1.3.1.9 | fig|6666666.260993.peg.1652 | -
rxn05325_c0: Octanoyl acyl carrier protein malonyl CoA C acyltransferasedecarboxylating oxoacyl and enoyl reducing | NADH + H+ + (2E)-Octenoyl-[acp] → NAD + Octanoyl-ACP | cytosol_0 | 1.3.1.9, 2.3.1.86 | fig|6666666.260993.peg.1652 | -
rxn00947_c0: Palmitate:CoA ligase (AMP-forming) | ATP + CoA + Palmitate → PPi + AMP + H+ + Palmitoyl-CoA | cytosol_0 | 6.2.1.3 | fig|6666666.260993.peg.2372 or fig|6666666.260993.peg.2854 or fig|6666666.260993.peg.32 or fig|6666666.260993.peg.3582 or fig|6666666.260993.peg.2683 or fig|6666666.260993.peg.488 or fig|6666666.260993.peg.145 | -
rxn05328_c0: Hexadecanoyl acyl carrier protein malonyl CoA C acyltransferasedecarboxylating oxoacyl and enoyl reducing | NADH + H+ + (2E)-Hexadecenoyl-[acp] → NAD + hexadecanoyl-acp | cytosol_0 | 1.3.1.9, 2.3.1.86 | fig|6666666.260993.peg.1652 | -
rxn05323_c0: Tetradecanoyl acyl carrier protein malonyl CoA C acyltransferasedecarboxylating oxoacyl and enoyl reducing | NADH + 2 H+ + (2E)-Tetradecenoyl-[acp] → NAD + Myristoyl-ACP | cytosol_0 | 1.3.1.9, 2.3.1.86 | fig|6666666.260993.peg.1652 | -
rxn05326_c0: Hexanoyl acyl carrier protein malonyl CoA C acyltransferasedecarboxylating oxoacyl and enoyl reducing | NADH + H+ + (2E)-Hexenoyl-[acp] → NAD + Hexanoyl-ACP | cytosol_0 | 1.3.1.9, 2.3.1.86 | fig|6666666.260993.peg.1652 | -

Genes: fig|6666666.260993.peg.3181, fig|6666666.260993.peg.3358, fig|6666666.260993.peg.1652, fig|6666666.260993.peg.3185, fig|6666666.260993.peg.1502, fig|6666666.260993.peg.3183, fig|6666666.260993.peg.581, fig|6666666.260993.peg.2214, fig|6666666.260993.peg.2374, fig|6666666.260993.peg.3615, fig|6666666.260993.peg.2496, fig|6666666.260993.peg.79, fig|6666666.260993.peg.800, fig|6666666.260993.peg.1194, fig|6666666.260993.peg.2924, fig|6666666.260993.peg.1478, fig|6666666.260993.peg.1283, fig|6666666.260993.peg.78, fig|6666666.260993.peg.3302, fig|6666666.260993.peg.804, fig|6666666.260993.peg.2372, fig|6666666.260993.peg.2854, fig|6666666.260993.peg.32, fig|6666666.260993.peg.3582, fig|6666666.260993.peg.2683, fig|6666666.260993.peg.488, fig|6666666.260993.peg.145